A KEGG organism pathway
Organism: Streptomyces koyangensis (Prokaryotes > Bacteria > Actinomycetota > Streptomyces) (part 1 of 9)
The steps and any description are KEGG's general ones. This genome's genes are matched to them by orthology.

[Reaction sequence 1 (genes listed for only part of it)]
(1) Palmitoyl-CoA <=> trans-Hexadec-2-enoyl-CoA. Palmitoyl-CoA + FAD <=> trans-Hexadec-2-enoyl-CoA + FADH2 (R01279, EC 1.3.3.6, 1.3.8.7, 1.3.8.8). Catalysed by acyl-CoA oxidase: D0C37_13490, D0C37_30895; acyl-CoA dehydrogenase: D0C37_27655; long-chain-acyl-CoA dehydrogenase: D0C37_03050, D0C37_22690.
(2) trans-Hexadec-2-enoyl-CoA <=> (S)-3-Hydroxyhexadecanoyl-CoA. (S)-3-Hydroxyhexadecanoyl-CoA <=> trans-Hexadec-2-enoyl-CoA + H2O (R04738, EC 4.2.1.17). Catalysed by enoyl-CoA hydratase: D0C37_08455; 3-hydroxyacyl-CoA dehydrogenase / enoyl-CoA hydratase / 3-hydroxybutyryl-CoA epimerase: D0C37_03040.
(3) (S)-3-Hydroxyhexadecanoyl-CoA <=> 3-Oxopalmitoyl-CoA. (S)-3-Hydroxyhexadecanoyl-CoA + NAD+ <=> 3-Oxopalmitoyl-CoA + NADH + H+ (R04737, EC 1.1.1.35). Catalysed by 3-hydroxyacyl-CoA dehydrogenase / enoyl-CoA hydratase / 3-hydroxybutyryl-CoA epimerase: D0C37_03040.
(4) 3-Oxopalmitoyl-CoA <=> Tetradecanoyl-CoA + Acetyl-CoA. Tetradecanoyl-CoA + Acetyl-CoA <=> CoA + 3-Oxopalmitoyl-CoA (R03991, EC 2.3.1.16). Catalysed by acetyl-CoA acyltransferase: D0C37_05190.
(5) Tetradecanoyl-CoA <=> trans-Tetradec-2-enoyl-CoA. Tetradecanoyl-CoA + FAD <=> trans-Tetradec-2-enoyl-CoA + FADH2 (R03990, EC 1.3.3.6, 1.3.8.7, 1.3.8.8). Catalysed by acyl-CoA oxidase: D0C37_13490, D0C37_30895; acyl-CoA dehydrogenase: D0C37_27655; long-chain-acyl-CoA dehydrogenase: D0C37_03050, D0C37_22690.
(6) trans-Tetradec-2-enoyl-CoA <=> (S)-3-Hydroxytetradecanoyl-CoA. (S)-3-Hydroxytetradecanoyl-CoA <=> trans-Tetradec-2-enoyl-CoA + H2O (R04740, EC 4.2.1.17). Catalysed by enoyl-CoA hydratase: D0C37_08455; 3-hydroxyacyl-CoA dehydrogenase / enoyl-CoA hydratase / 3-hydroxybutyryl-CoA epimerase: D0C37_03040.
(7) (S)-3-Hydroxytetradecanoyl-CoA <=> 3-Oxotetradecanoyl-CoA. (S)-3-Hydroxytetradecanoyl-CoA + NAD+ <=> 3-Oxotetradecanoyl-CoA + NADH (R04739, EC 1.1.1.35). Catalysed by 3-hydroxyacyl-CoA dehydrogenase / enoyl-CoA hydratase / 3-hydroxybutyryl-CoA epimerase: D0C37_03040.
(8) 3-Oxotetradecanoyl-CoA <=> Lauroyl-CoA + Acetyl-CoA. Lauroyl-CoA + Acetyl-CoA <=> CoA + 3-Oxotetradecanoyl-CoA (R03858, EC 2.3.1.16). Catalysed by acetyl-CoA acyltransferase: D0C37_05190.
(9) Lauroyl-CoA <=> 2-trans-Dodecenoyl-CoA. Lauroyl-CoA + FAD <=> 2-trans-Dodecenoyl-CoA + FADH2 (R03857, EC 1.3.3.6, 1.3.8.7, 1.3.8.8). Catalysed by acyl-CoA oxidase: D0C37_13490, D0C37_30895; acyl-CoA dehydrogenase: D0C37_27655; long-chain-acyl-CoA dehydrogenase: D0C37_03050, D0C37_22690.
(10) 2-trans-Dodecenoyl-CoA <=> (S)-3-Hydroxydodecanoyl-CoA. (S)-3-Hydroxydodecanoyl-CoA <=> 2-trans-Dodecenoyl-CoA + H2O (R04170, EC 4.2.1.17). Catalysed by enoyl-CoA hydratase: D0C37_08455; 3-hydroxyacyl-CoA dehydrogenase / enoyl-CoA hydratase / 3-hydroxybutyryl-CoA epimerase: D0C37_03040.
(11) (S)-3-Hydroxydodecanoyl-CoA <=> 3-Oxododecanoyl-CoA. (S)-3-Hydroxydodecanoyl-CoA + NAD+ <=> 3-Oxododecanoyl-CoA + NADH + H+ (R04741, EC 1.1.1.35). Catalysed by 3-hydroxyacyl-CoA dehydrogenase / enoyl-CoA hydratase / 3-hydroxybutyryl-CoA epimerase: D0C37_03040.
(12) 3-Oxododecanoyl-CoA <=> Decanoyl-CoA + Acetyl-CoA. Decanoyl-CoA + Acetyl-CoA <=> CoA + 3-Oxododecanoyl-CoA (R04742, EC 2.3.1.16). Catalysed by acetyl-CoA acyltransferase: D0C37_05190.
(13) Decanoyl-CoA <=> trans-Dec-2-enoyl-CoA. Decanoyl-CoA + FAD <=> trans-Dec-2-enoyl-CoA + FADH2 (R04754, EC 1.3.3.6, 1.3.8.7, 1.3.8.8). Catalysed by acyl-CoA oxidase: D0C37_13490, D0C37_30895; acyl-CoA dehydrogenase: D0C37_27655; long-chain-acyl-CoA dehydrogenase: D0C37_03050, D0C37_22690.
(14) trans-Dec-2-enoyl-CoA <=> (S)-Hydroxydecanoyl-CoA. (S)-Hydroxydecanoyl-CoA <=> trans-Dec-2-enoyl-CoA + H2O (R04744, EC 4.2.1.17). Catalysed by enoyl-CoA hydratase: D0C37_08455; 3-hydroxyacyl-CoA dehydrogenase / enoyl-CoA hydratase / 3-hydroxybutyryl-CoA epimerase: D0C37_03040.
(15) (S)-Hydroxydecanoyl-CoA <=> 3-Oxodecanoyl-CoA. Reaction R04743. No gene is listed for this step.
(16) 3-Oxodecanoyl-CoA <=> Octanoyl-CoA + Acetyl-CoA. Octanoyl-CoA + Acetyl-CoA <=> CoA + 3-Oxodecanoyl-CoA (R03778, EC 2.3.1.16). Catalysed by acetyl-CoA acyltransferase: D0C37_05190.
(17) Octanoyl-CoA <=> trans-Oct-2-enoyl-CoA. Octanoyl-CoA + FAD <=> trans-Oct-2-enoyl-CoA + FADH2 (R03777, EC 1.3.3.6, 1.3.8.7, 1.3.8.8). Catalysed by acyl-CoA oxidase: D0C37_13490, D0C37_30895; acyl-CoA dehydrogenase: D0C37_27655; long-chain-acyl-CoA dehydrogenase: D0C37_03050, D0C37_22690.
(18) trans-Oct-2-enoyl-CoA <=> (S)-3-Hydroxyoctanoyl-CoA. (S)-3-Hydroxyoctanoyl-CoA <=> trans-Oct-2-enoyl-CoA + H2O (R04746, EC 4.2.1.17). Catalysed by enoyl-CoA hydratase: D0C37_08455; 3-hydroxyacyl-CoA dehydrogenase / enoyl-CoA hydratase / 3-hydroxybutyryl-CoA epimerase: D0C37_03040.
(19) (S)-3-Hydroxyoctanoyl-CoA <=> 3-Oxooctanoyl-CoA. (S)-3-Hydroxyoctanoyl-CoA + NAD+ <=> 3-Oxooctanoyl-CoA + NADH + H+ (R04745, EC 1.1.1.35). Catalysed by 3-hydroxyacyl-CoA dehydrogenase / enoyl-CoA hydratase / 3-hydroxybutyryl-CoA epimerase: D0C37_03040.
(20) 3-Oxooctanoyl-CoA <=> Hexanoyl-CoA + Acetyl-CoA. Hexanoyl-CoA + Acetyl-CoA <=> CoA + 3-Oxooctanoyl-CoA (R04747, EC 2.3.1.16). Catalysed by acetyl-CoA acyltransferase: D0C37_05190.
(21) Hexanoyl-CoA <=> trans-Hex-2-enoyl-CoA. Hexanoyl-CoA + FAD <=> trans-Hex-2-enoyl-CoA + FADH2 (R04751, EC 1.3.3.6, 1.3.8.7, 1.3.8.8). Catalysed by acyl-CoA oxidase: D0C37_13490, D0C37_30895; acyl-CoA dehydrogenase: D0C37_27655; long-chain-acyl-CoA dehydrogenase: D0C37_03050, D0C37_22690.
(22) trans-Hex-2-enoyl-CoA <=> (S)-Hydroxyhexanoyl-CoA. (S)-Hydroxyhexanoyl-CoA <=> trans-Hex-2-enoyl-CoA + H2O (R04749, EC 4.2.1.17). Catalysed by enoyl-CoA hydratase: D0C37_08455; 3-hydroxyacyl-CoA dehydrogenase / enoyl-CoA hydratase / 3-hydroxybutyryl-CoA epimerase: D0C37_03040.
(23) (S)-Hydroxyhexanoyl-CoA <=> 3-Oxohexanoyl-CoA. (S)-Hydroxyhexanoyl-CoA + NAD+ <=> 3-Oxohexanoyl-CoA + NADH + H+ (R04748, EC 1.1.1.35). Catalysed by 3-hydroxyacyl-CoA dehydrogenase / enoyl-CoA hydratase / 3-hydroxybutyryl-CoA epimerase: D0C37_03040.
(24) 3-Oxohexanoyl-CoA <=> Butanoyl-CoA + Acetyl-CoA. Acetyl-CoA + Butanoyl-CoA <=> CoA + 3-Oxohexanoyl-CoA (R01177, EC 2.3.1.16, 2.3.1.9). Catalysed by acetyl-CoA C-acetyltransferase: D0C37_02480, D0C37_03045, D0C37_08835, D0C37_11705, D0C37_19565; acetyl-CoA acyltransferase: D0C37_05190.
(25) Butanoyl-CoA <=> Crotonoyl-CoA. Butanoyl-CoA + FAD <=> FADH2 + Crotonoyl-CoA (R01175, EC 1.3.3.6, 1.3.8.7). Catalysed by acyl-CoA oxidase: D0C37_13490, D0C37_30895; acyl-CoA dehydrogenase: D0C37_27655.
(26) Crotonoyl-CoA <=> (S)-3-Hydroxybutanoyl-CoA. (S)-3-Hydroxybutanoyl-CoA <=> Crotonoyl-CoA + H2O (R03026, EC 4.2.1.17). Catalysed by enoyl-CoA hydratase: D0C37_08455; 3-hydroxyacyl-CoA dehydrogenase / enoyl-CoA hydratase / 3-hydroxybutyryl-CoA epimerase: D0C37_03040.
(27) (S)-3-Hydroxybutanoyl-CoA <=> Acetoacetyl-CoA. (S)-3-Hydroxybutanoyl-CoA + NAD+ <=> Acetoacetyl-CoA + NADH + H+ (R01975, EC 1.1.1.35). Catalysed by 3-hydroxyacyl-CoA dehydrogenase / enoyl-CoA hydratase / 3-hydroxybutyryl-CoA epimerase: D0C37_03040.
(28) Acetoacetyl-CoA <=> Acetyl-CoA. 2 Acetyl-CoA <=> CoA + Acetoacetyl-CoA (R00238, EC 2.3.1.16, 2.3.1.9). Catalysed by acetyl-CoA C-acetyltransferase: D0C37_02480, D0C37_03045, D0C37_08835, D0C37_11705, D0C37_19565; acetyl-CoA acyltransferase: D0C37_05190.

[Reaction sequence 2]
(1) Acetyl-CoA + Oxaloacetate <=> Citrate. Citrate + CoA <=> Acetyl-CoA + H2O + Oxaloacetate (R00351, EC 2.3.3.1). Catalysed by citrate synthase: D0C37_13085, D0C37_22775.
(2) Citrate <=> Isocitrate. Citrate <=> cis-Aconitate + H2O (R01325, EC 4.2.1.3). Catalysed by aconitate hydratase A / 2-methylisocitrate dehydratase: acnA (D0C37_05335). Then: Isocitrate <=> cis-Aconitate + H2O (R01900, EC 4.2.1.3). Catalysed by aconitate hydratase A / 2-methylisocitrate dehydratase: acnA. Alternatively: Citrate <=> Isocitrate (R01324, EC 4.2.1.3). Catalysed by aconitate hydratase A / 2-methylisocitrate dehydratase: acnA.
(3) Isocitrate <=> 2-Oxoglutarate. Isocitrate + NADP+ <=> Oxalosuccinate + NADPH + H+ (R01899, EC 1.1.1.42). Catalysed by isocitrate dehydrogenase: D0C37_28305. Then: Oxalosuccinate <=> 2-Oxoglutarate + CO2 (R00268, EC 1.1.1.42). Catalysed by isocitrate dehydrogenase: D0C37_28305. Alternatively: Isocitrate + NADP+ <=> 2-Oxoglutarate + CO2 + NADPH + H+ (R00267, EC 1.1.1.42). Catalysed by isocitrate dehydrogenase: D0C37_28305.
(4) 2-Oxoglutarate + Enzyme N6-(lipoyl)lysine => [Dihydrolipoyllysine-residue succinyltransferase] S-succinyldihydrolipoyllysine. 2-Oxoglutarate + Thiamin diphosphate <=> 3-Carboxy-1-hydroxypropyl-ThPP + CO2 (R00621, EC 1.2.4.2). Catalysed by multifunctional 2-oxoglutarate metabolism enzyme: D0C37_09340. Then: 3-Carboxy-1-hydroxypropyl-ThPP + Enzyme N6-(lipoyl)lysine <=> [Dihydrolipoyllysine-residue succinyltransferase] S-succinyldihydrolipoyllysine + Thiamin diphosphate (R03316, EC 1.2.4.2). Catalysed by multifunctional 2-oxoglutarate metabolism enzyme: D0C37_09340. Alternatively: 2-Oxoglutarate + Enzyme N6-(lipoyl)lysine <=> [Dihydrolipoyllysine-residue succinyltransferase] S-succinyldihydrolipoyllysine + CO2 (R01700, EC 1.2.4.2). Catalysed by multifunctional 2-oxoglutarate metabolism enzyme: D0C37_09340.
(5) [Dihydrolipoyllysine-residue succinyltransferase] S-succinyldihydrolipoyllysine => Succinyl-CoA + Enzyme N6-(dihydrolipoyl)lysine. Succinyl-CoA + Enzyme N6-(dihydrolipoyl)lysine <=> CoA + [Dihydrolipoyllysine-residue succinyltransferase] S-succinyldihydrolipoyllysine (R02570, EC 2.3.1.61). Catalysed by multifunctional 2-oxoglutarate metabolism enzyme: D0C37_09340.
(6) Enzyme N6-(dihydrolipoyl)lysine <=> Enzyme N6-(lipoyl)lysine. Enzyme N6-(dihydrolipoyl)lysine + NAD+ <=> Enzyme N6-(lipoyl)lysine + NADH + H+ (R07618, EC 1.8.1.4). Catalysed by dihydrolipoyl dehydrogenase: lpdA (D0C37_04680), lpdA (D0C37_25360).
* Alternative to steps 4-5: 2-Oxoglutarate <=> Succinyl-CoA. 2 Reduced ferredoxin + Succinyl-CoA + CO2 + 2 H+ <=> 2 Oxidized ferredoxin + 2-Oxoglutarate + CoA (R01197, EC 1.2.7.11, 1.2.7.3). Catalysed by 2-oxoglutarate/2-oxoacid ferredoxin oxidoreductase subunit alpha: D0C37_19990; 2-oxoglutarate/2-oxoacid ferredoxin oxidoreductase subunit beta: D0C37_19985; 2-oxoglutarate ferredoxin oxidoreductase subunit delta: D0C37_22630.
(7) Succinyl-CoA <=> Succinate. ATP + Succinate + CoA <=> ADP + Orthophosphate + Succinyl-CoA (R00405, EC 6.2.1.5). Catalysed by succinyl-CoA synthetase alpha subunit: D0C37_21000; succinyl-CoA synthetase beta subunit: D0C37_20995.
(8) Succinate <=> Fumarate. Quinone + Succinate <=> Hydroquinone + Fumarate (R02164, EC 1.3.5.1). Catalysed by succinate dehydrogenase flavoprotein subunit: D0C37_21340, D0C37_30370; succinate dehydrogenase iron-sulfur subunit: D0C37_21335, D0C37_30375; succinate dehydrogenase cytochrome b subunit: sdhC (D0C37_21350), D0C37_30365; succinate dehydrogenase membrane anchor subunit: D0C37_21345.
(9) Fumarate <=> (S)-Malate. (S)-Malate <=> Fumarate + H2O (R01082, EC 4.2.1.2). Catalysed by fumarate hydratase, class I: D0C37_22310; fumarate hydratase, class II: D0C37_22295.
(10) (S)-Malate <=> Oxaloacetate. (S)-Malate + NAD+ <=> Oxaloacetate + NADH + H+ (R00342, EC 1.1.1.37). Catalysed by malate dehydrogenase: D0C37_21060.

[Reaction sequence 3]
(1) beta-D-Glucose 6-phosphate <=> D-Glucono-1,5-lactone 6-phosphate. beta-D-Glucose 6-phosphate + NADP+ <=> D-Glucono-1,5-lactone 6-phosphate + NADPH + H+ (R02736, EC 1.1.1.363, 1.1.1.49). Catalysed by glucose-6-phosphate 1-dehydrogenase: zwf (D0C37_01910), D0C37_26650. Alternatively: beta-D-Glucose 6-phosphate + NAD+ <=> D-Glucono-1,5-lactone 6-phosphate + NADH + H+ (R10907, EC 1.1.1.363). Catalysed by glucose-6-phosphate 1-dehydrogenase: zwf, D0C37_26650.
(2) D-Glucono-1,5-lactone 6-phosphate <=> 6-Phospho-D-gluconate. D-Glucono-1,5-lactone 6-phosphate + H2O <=> 6-Phospho-D-gluconate (R02035, EC 3.1.1.31). Catalysed by 6-phosphogluconolactonase: pgl (D0C37_26640).
(3) 6-Phospho-D-gluconate <=> D-Ribulose 5-phosphate. 6-Phospho-D-gluconate + NADP+ <=> D-Ribulose 5-phosphate + CO2 + NADPH + H+ (R01528, EC 1.1.1.44). Catalysed by 6-phosphogluconate dehydrogenase: gnd (D0C37_16420), D0C37_30245. Alternatively: 6-Phospho-D-gluconate + NAD+ <=> D-Ribulose 5-phosphate + CO2 + NADH + H+ (R10221, EC 1.1.1.343). Catalysed by 6-phosphogluconate dehydrogenase: gnd, D0C37_30245.
(4) D-Ribulose 5-phosphate <=> D-Xylulose 5-phosphate (R01529, EC 5.1.3.1). Catalysed by ribulose-phosphate 3-epimerase: rpe (D0C37_28955).
(5) From the product of step 3: D-Ribulose 5-phosphate <=> D-Ribose 5-phosphate. D-Ribose 5-phosphate <=> D-Ribulose 5-phosphate (R01056, EC 5.3.1.6). Catalysed by ribose 5-phosphate isomerase B: D0C37_23300.
(6) D-Ribose 5-phosphate + D-Xylulose 5-phosphate <=> Sedoheptulose 7-phosphate + D-Glyceraldehyde 3-phosphate. Sedoheptulose 7-phosphate + D-Glyceraldehyde 3-phosphate <=> D-Ribose 5-phosphate + D-Xylulose 5-phosphate (R01641, EC 2.2.1.1). Catalysed by transketolase: D0C37_02635, D0C37_26660.
(7) Sedoheptulose 7-phosphate + D-Glyceraldehyde 3-phosphate <=> D-Erythrose 4-phosphate + D-Fructose 6-phosphate (R08575, EC 2.2.1.2). Catalysed by transaldolase: tal (D0C37_26655).
(8) D-Erythrose 4-phosphate + D-Xylulose 5-phosphate <=> D-Fructose 6-phosphate + D-Glyceraldehyde 3-phosphate. D-Fructose 6-phosphate + D-Glyceraldehyde 3-phosphate <=> D-Erythrose 4-phosphate + D-Xylulose 5-phosphate (R01067, EC 2.2.1.1). Catalysed by transketolase: D0C37_02635, D0C37_26660.
(9) D-Fructose 6-phosphate <=> alpha-D-Glucose 6-phosphate. alpha-D-Glucose 6-phosphate <=> D-Fructose 6-phosphate (R13199, EC 5.3.1.9). Catalysed by glucose-6-phosphate isomerase: D0C37_26635.
(10) alpha-D-Glucose 6-phosphate <=> beta-D-Glucose 6-phosphate (R02739, EC 5.3.1.9). Catalysed by glucose-6-phosphate isomerase: D0C37_26635.

[Reaction sequence 4]
(1) Pyruvate <=> (S)-2-Acetolactate. (S)-2-Acetolactate + CO2 <=> 2 Pyruvate (R00226, EC 2.2.1.6). Catalysed by acetolactate synthase I/II/III large subunit: D0C37_03315, D0C37_08160, D0C37_22745; acetolactate synthase I/III small subunit: D0C37_08155.
(2) (S)-2-Acetolactate <=> 3-Hydroxy-3-methyl-2-oxobutanoic acid (R05071, EC 1.1.1.86). Catalysed by ketol-acid reductoisomerase: D0C37_08150.
(3) 3-Hydroxy-3-methyl-2-oxobutanoic acid => (R)-2,3-Dihydroxy-3-methylbutanoate. (R)-2,3-Dihydroxy-3-methylbutanoate + NADP+ <=> 3-Hydroxy-3-methyl-2-oxobutanoic acid + NADPH + H+ (R04440, EC 1.1.1.86). Catalysed by ketol-acid reductoisomerase: D0C37_08150.
* Alternative to steps 2-3: (S)-2-Acetolactate => (R)-2,3-Dihydroxy-3-methylbutanoate. (R)-2,3-Dihydroxy-3-methylbutanoate + NADP+ <=> (S)-2-Acetolactate + NADPH + H+ (R04439, EC 1.1.1.86). Catalysed by ketol-acid reductoisomerase: D0C37_08150.
(4) (R)-2,3-Dihydroxy-3-methylbutanoate <=> 3-Methyl-2-oxobutanoic acid. (R)-2,3-Dihydroxy-3-methylbutanoate <=> 3-Methyl-2-oxobutanoic acid + H2O (R04441, EC 4.2.1.9). Catalysed by dihydroxy-acid dehydratase: D0C37_19115.
(5) 3-Methyl-2-oxobutanoic acid <=> L-Valine. L-Valine + 2-Oxoglutarate <=> 3-Methyl-2-oxobutanoic acid + L-Glutamate (R01214, EC 2.6.1.42). Catalysed by branched-chain amino acid aminotransferase: D0C37_02125, D0C37_08080, D0C37_23915, D0C37_24050, D0C37_24085, D0C37_24100, D0C37_28595.
(6) New starting compound: 2-Oxobutanoate <=> (S)-2-Aceto-2-hydroxybutanoate. Pyruvate + 2-Oxobutanoate <=> (S)-2-Aceto-2-hydroxybutanoate + CO2 (R08648, EC 2.2.1.6). Catalysed by acetolactate synthase I/II/III large subunit: D0C37_03315, D0C37_08160, D0C37_22745; acetolactate synthase I/III small subunit: D0C37_08155.
(7) (S)-2-Aceto-2-hydroxybutanoate <=> (R)-3-Hydroxy-3-methyl-2-oxopentanoate (R05069, EC 1.1.1.86). Catalysed by ketol-acid reductoisomerase: D0C37_08150.
(8) (R)-3-Hydroxy-3-methyl-2-oxopentanoate => (R)-2,3-Dihydroxy-3-methylpentanoate. (R)-2,3-Dihydroxy-3-methylpentanoate + NADP+ <=> (R)-3-Hydroxy-3-methyl-2-oxopentanoate + NADPH + H+ (R05068, EC 1.1.1.86). Catalysed by ketol-acid reductoisomerase: D0C37_08150.
(9) (R)-2,3-Dihydroxy-3-methylpentanoate <=> (S)-3-Methyl-2-oxopentanoic acid. (R)-2,3-Dihydroxy-3-methylpentanoate <=> (S)-3-Methyl-2-oxopentanoic acid + H2O (R05070, EC 4.2.1.9). Catalysed by dihydroxy-acid dehydratase: D0C37_19115.
(10) (S)-3-Methyl-2-oxopentanoic acid <=> L-Isoleucine. L-Isoleucine + 2-Oxoglutarate <=> (S)-3-Methyl-2-oxopentanoic acid + L-Glutamate (R02199, EC 2.6.1.42). Catalysed by branched-chain amino acid aminotransferase: D0C37_02125, D0C37_08080, D0C37_23915, D0C37_24050, D0C37_24085, D0C37_24100, D0C37_28595.

[Reaction sequence 5]
(1) 5-Phospho-alpha-D-ribose 1-diphosphate + L-Glutamine <=> 5-Phosphoribosylamine. 5-Phosphoribosylamine + Diphosphate + L-Glutamate <=> L-Glutamine + 5-Phospho-alpha-D-ribose 1-diphosphate + H2O (R01072, EC 2.4.2.14). Catalysed by amidophosphoribosyltransferase: D0C37_17200.
(2) 5-Phosphoribosylamine <=> 5'-Phosphoribosylglycinamide. ATP + 5-Phosphoribosylamine + Glycine <=> ADP + Orthophosphate + 5'-Phosphoribosylglycinamide (R04144, EC 6.3.4.13). Catalysed by phosphoribosylamine---glycine ligase: D0C37_17120.
(3) 5'-Phosphoribosylglycinamide <=> 5'-Phosphoribosyl-N-formylglycinamide. 10-Formyltetrahydrofolate + 5'-Phosphoribosylglycinamide <=> Tetrahydrofolate + 5'-Phosphoribosyl-N-formylglycinamide (R04325, EC 2.1.2.2). Catalysed by phosphoribosylglycinamide formyltransferase 1: D0C37_21020.
(4) 5'-Phosphoribosyl-N-formylglycinamide <=> 2-(Formamido)-N1-(5'-phosphoribosyl)acetamidine. ATP + 5'-Phosphoribosyl-N-formylglycinamide + L-Glutamine + H2O <=> ADP + Orthophosphate + 2-(Formamido)-N1-(5'-phosphoribosyl)acetamidine + L-Glutamate (R04463, EC 6.3.5.3). Catalysed by phosphoribosylformylglycinamidine synthase subunit PurS: purS (D0C37_17180); phosphoribosylformylglycinamidine synthase subunit PurQ / glutaminase: purQ (D0C37_17185); phosphoribosylformylglycinamidine synthase subunit PurL: purL (D0C37_17190).
(5) 2-(Formamido)-N1-(5'-phosphoribosyl)acetamidine <=> Aminoimidazole ribotide. ATP + 2-(Formamido)-N1-(5'-phosphoribosyl)acetamidine <=> ADP + Orthophosphate + Aminoimidazole ribotide (R04208, EC 6.3.3.1). Catalysed by phosphoribosylformylglycinamidine cyclo-ligase: D0C37_17205.
(6) Aminoimidazole ribotide <=> 5-Carboxyamino-1-(5-phospho-D-ribosyl)imidazole. ATP + Aminoimidazole ribotide + HCO3- <=> ADP + Orthophosphate + 5-Carboxyamino-1-(5-phospho-D-ribosyl)imidazole (R07404, EC 6.3.4.18). Catalysed by 5-(carboxyamino)imidazole ribonucleotide synthase: D0C37_11560.
(7) 5-Carboxyamino-1-(5-phospho-D-ribosyl)imidazole <=> 1-(5-Phospho-D-ribosyl)-5-amino-4-imidazolecarboxylate (R07405, EC 5.4.99.18). Catalysed by 5-(carboxyamino)imidazole ribonucleotide mutase: purE (D0C37_11555).
(8) 1-(5-Phospho-D-ribosyl)-5-amino-4-imidazolecarboxylate <=> 1-(5'-Phosphoribosyl)-5-amino-4-(N-succinocarboxamide)-imidazole. ATP + 1-(5-Phospho-D-ribosyl)-5-amino-4-imidazolecarboxylate + L-Aspartate <=> ADP + Orthophosphate + 1-(5'-Phosphoribosyl)-5-amino-4-(N-succinocarboxamide)-imidazole (R04591, EC 6.3.2.6). Catalysed by phosphoribosylaminoimidazole-succinocarboxamide synthase: D0C37_17135.
(9) 1-(5'-Phosphoribosyl)-5-amino-4-(N-succinocarboxamide)-imidazole <=> 1-(5'-Phosphoribosyl)-5-amino-4-imidazolecarboxamide. 1-(5'-Phosphoribosyl)-5-amino-4-(N-succinocarboxamide)-imidazole <=> Fumarate + 1-(5'-Phosphoribosyl)-5-amino-4-imidazolecarboxamide (R04559, EC 4.3.2.2). Catalysed by adenylosuccinate lyase: D0C37_29800.
(10) 1-(5'-Phosphoribosyl)-5-amino-4-imidazolecarboxamide <=> 1-(5'-Phosphoribosyl)-5-formamido-4-imidazolecarboxamide. 10-Formyltetrahydrofolate + 1-(5'-Phosphoribosyl)-5-amino-4-imidazolecarboxamide <=> Tetrahydrofolate + 1-(5'-Phosphoribosyl)-5-formamido-4-imidazolecarboxamide (R04560, EC 2.1.2.3). Catalysed by phosphoribosylaminoimidazolecarboxamide formyltransferase / IMP cyclohydrolase: purH (D0C37_21025).
(11) 1-(5'-Phosphoribosyl)-5-formamido-4-imidazolecarboxamide <=> IMP. IMP + H2O <=> 1-(5'-Phosphoribosyl)-5-formamido-4-imidazolecarboxamide (R01127, EC 3.5.4.10). Catalysed by phosphoribosylaminoimidazolecarboxamide formyltransferase / IMP cyclohydrolase: purH.

[Reaction sequence 6]
(1) alpha-D-Glucose <=> alpha-D-Glucose 6-phosphate. ATP + alpha-D-Glucose <=> ADP + alpha-D-Glucose 6-phosphate (R01786, EC 2.7.1.2). Catalysed by glucokinase: D0C37_01590, D0C37_04280, D0C37_13915, D0C37_25620, D0C37_30985. Alternatively: Polyphosphate + alpha-D-Glucose <=> Polyphosphate + alpha-D-Glucose 6-phosphate (R02189, EC 2.7.1.63). Catalysed by polyphosphate glucokinase: D0C37_22385.
(2) alpha-D-Glucose 6-phosphate <=> D-Fructose 6-phosphate. Reaction R13199 (D0C37_26635), as in step 9 of reaction sequence 3.
(3) D-Fructose 6-phosphate <=> D-Fructose 1,6-bisphosphate. ATP + D-Fructose 6-phosphate <=> ADP + D-Fructose 1,6-bisphosphate (R00756, EC 2.7.1.11). Catalysed by ATP-dependent phosphofructokinase / diphosphate-dependent phosphofructokinase: D0C37_08605, D0C37_30015.
(4) D-Fructose 1,6-bisphosphate <=> Glycerone phosphate + D-Glyceraldehyde 3-phosphate (R01068, EC 4.1.2.13). Catalysed by fructose-bisphosphate aldolase, class II: D0C37_13940, D0C37_15455.
(5) Glycerone phosphate <=> D-Glyceraldehyde 3-phosphate. D-Glyceraldehyde 3-phosphate <=> Glycerone phosphate (R01015, EC 5.3.1.1). Catalysed by triosephosphate isomerase (TIM): D0C37_01165, D0C37_01420, D0C37_01425, D0C37_26620.
(6) D-Glyceraldehyde 3-phosphate <=> 3-Phospho-D-glyceroyl phosphate. D-Glyceraldehyde 3-phosphate + Orthophosphate + NAD+ <=> 3-Phospho-D-glyceroyl phosphate + NADH + H+ (R01061, EC 1.2.1.12). Catalysed by glyceraldehyde 3-phosphate dehydrogenase (phosphorylating): D0C37_06185, gap (D0C37_20500), gap (D0C37_26610).
(7) 3-Phospho-D-glyceroyl phosphate <=> 3-Phospho-D-glycerate. ATP + 3-Phospho-D-glycerate <=> ADP + 3-Phospho-D-glyceroyl phosphate (R01512, EC 2.7.2.3). Catalysed by phosphoglycerate kinase: D0C37_26615.
(8) 3-Phospho-D-glycerate <=> 2-Phospho-D-glycerate. 2-Phospho-D-glycerate <=> 3-Phospho-D-glycerate (R01518, EC 5.4.2.11). Catalysed by 2,3-bisphosphoglycerate-dependent phosphoglycerate mutase: D0C37_14410; 2,3-bisphosphoglycerate-dependent phosphoglycerate mutase: D0C37_11940, D0C37_13750.
(9) 2-Phospho-D-glycerate <=> Phosphoenolpyruvate. 2-Phospho-D-glycerate <=> Phosphoenolpyruvate + H2O (R00658, EC 4.2.1.11). Catalysed by enolase 1/2/3: D0C37_11800, D0C37_12840.
(10) Phosphoenolpyruvate <=> Pyruvate. ATP + Pyruvate <=> ADP + Phosphoenolpyruvate (R00200, EC 2.7.1.40). Catalysed by pyruvate kinase: pyk (D0C37_08620), pyk (D0C37_26225).

[Reaction sequence 7]
(1) 5-Phospho-alpha-D-ribose 1-diphosphate <=> 1-(5-Phospho-D-ribosyl)-ATP. 1-(5-Phospho-D-ribosyl)-ATP + Diphosphate <=> ATP + 5-Phospho-alpha-D-ribose 1-diphosphate (R01071, EC 2.4.2.17). Catalysed by ATP phosphoribosyltransferase: D0C37_29080.
(2) 1-(5-Phospho-D-ribosyl)-ATP <=> Phosphoribosyl-AMP. 1-(5-Phospho-D-ribosyl)-ATP + H2O <=> Phosphoribosyl-AMP + Diphosphate (R04035, EC 3.6.1.31). Catalysed by phosphoribosyl-ATP pyrophosphohydrolase: D0C37_29075.
(3) Phosphoribosyl-AMP <=> 5-(5-Phospho-D-ribosylaminoformimino)-1-(5-phosphoribosyl)-imidazole-4-carboxamide. Phosphoribosyl-AMP + H2O <=> 5-(5-Phospho-D-ribosylaminoformimino)-1-(5-phosphoribosyl)-imidazole-4-carboxamide (R04037, EC 3.5.4.19). Catalysed by phosphoribosyl-AMP cyclohydrolase: D0C37_26060.
(4) 5-(5-Phospho-D-ribosylaminoformimino)-1-(5-phosphoribosyl)-imidazole-4-carboxamide <=> N-(5'-Phospho-D-1'-ribulosylformimino)-5-amino-1-(5''-phospho-D-ribosyl)-4-imidazolecarboxamide (R04640, EC 5.3.1.16). Catalysed by phosphoribosyl isomerase A: priA (D0C37_26030).
(5) N-(5'-Phospho-D-1'-ribulosylformimino)-5-amino-1-(5''-phospho-D-ribosyl)-4-imidazolecarboxamide <=> D-erythro-1-(Imidazol-4-yl)glycerol 3-phosphate. N-(5'-Phospho-D-1'-ribulosylformimino)-5-amino-1-(5''-phospho-D-ribosyl)-4-imidazolecarboxamide + L-Glutamine <=> D-erythro-1-(Imidazol-4-yl)glycerol 3-phosphate + 1-(5'-Phosphoribosyl)-5-amino-4-imidazolecarboxamide + L-Glutamate (R04558, EC 4.3.2.10). Catalysed by imidazole glycerol-phosphate synthase subunit HisF: hisF (D0C37_26040); imidazole glycerol-phosphate synthase subunit HisH: hisH (D0C37_26025).
(6) D-erythro-1-(Imidazol-4-yl)glycerol 3-phosphate <=> 3-(Imidazol-4-yl)-2-oxopropyl phosphate. D-erythro-1-(Imidazol-4-yl)glycerol 3-phosphate <=> 3-(Imidazol-4-yl)-2-oxopropyl phosphate + H2O (R03457, EC 4.2.1.19). Catalysed by imidazoleglycerol-phosphate dehydratase: hisB (D0C37_26020).
(7) 3-(Imidazol-4-yl)-2-oxopropyl phosphate <=> L-Histidinol phosphate. L-Histidinol phosphate + 2-Oxoglutarate <=> 3-(Imidazol-4-yl)-2-oxopropyl phosphate + L-Glutamate (R03243, EC 2.6.1.9). Catalysed by histidinol-phosphate aminotransferase: hisC (D0C37_16700), D0C37_26015, D0C37_26845.
(8) L-Histidinol phosphate <=> L-Histidinol. L-Histidinol phosphate + H2O <=> L-Histidinol + Orthophosphate (R03013, EC 3.1.3.15). Catalysed by histidinol-phosphatase: hisN (D0C37_09695).
(9) L-Histidinol <=> L-Histidinal. L-Histidinol + NAD+ <=> L-Histidinal + NADH + H+ (R03012, EC 1.1.1.23). Catalysed by histidinol dehydrogenase: hisD (D0C37_26010).
(10) L-Histidinal <=> L-Histidine. L-Histidinal + H2O + NAD+ <=> L-Histidine + NADH + H+ (R01163, EC 1.1.1.23). Catalysed by histidinol dehydrogenase: hisD.

[Reaction sequence 8]
(1) L-Aspartate <=> 4-Phospho-L-aspartate. ATP + L-Aspartate <=> ADP + 4-Phospho-L-aspartate (R00480, EC 2.7.2.4). Catalysed by aspartate kinase: D0C37_17670.
(2) 4-Phospho-L-aspartate <=> L-Aspartate 4-semialdehyde. L-Aspartate 4-semialdehyde + Orthophosphate + NADP+ <=> 4-Phospho-L-aspartate + NADPH + H+ (R02291, EC 1.2.1.11). Catalysed by aspartate-semialdehyde dehydrogenase: D0C37_17675, D0C37_23240.
(3) L-Aspartate 4-semialdehyde <=> (2S,4S)-4-Hydroxy-2,3,4,5-tetrahydrodipicolinate. L-Aspartate 4-semialdehyde + Pyruvate <=> (2S,4S)-4-Hydroxy-2,3,4,5-tetrahydrodipicolinate + H2O (R10147, EC 4.3.3.7). Catalysed by 4-hydroxy-tetrahydrodipicolinate synthase: dapA (D0C37_07180), D0C37_30980.
(4) (2S,4S)-4-Hydroxy-2,3,4,5-tetrahydrodipicolinate <=> 2,3,4,5-Tetrahydrodipicolinate. 2,3,4,5-Tetrahydrodipicolinate + NAD+ + H2O <=> (2S,4S)-4-Hydroxy-2,3,4,5-tetrahydrodipicolinate + NADH + H+ (R04198, EC 1.17.1.8). Catalysed by 4-hydroxy-tetrahydrodipicolinate reductase: D0C37_07215. Alternatively: 2,3,4,5-Tetrahydrodipicolinate + NADP+ + H2O <=> (2S,4S)-4-Hydroxy-2,3,4,5-tetrahydrodipicolinate + NADPH + H+ (R04199, EC 1.17.1.8). Catalysed by 4-hydroxy-tetrahydrodipicolinate reductase: D0C37_07215.
(5) 2,3,4,5-Tetrahydrodipicolinate <=> N-Succinyl-2-L-amino-6-oxoheptanedioate. Succinyl-CoA + 2,3,4,5-Tetrahydrodipicolinate + H2O <=> CoA + N-Succinyl-2-L-amino-6-oxoheptanedioate (R04365, EC 2.3.1.117). Catalysed by 2,3,4,5-tetrahydropyridine-2,6-dicarboxylate N-succinyltransferase: dapD (D0C37_26740).
(6) N-Succinyl-2-L-amino-6-oxoheptanedioate <=> N-Succinyl-LL-2,6-diaminoheptanedioate. N-Succinyl-LL-2,6-diaminoheptanedioate + 2-Oxoglutarate <=> N-Succinyl-2-L-amino-6-oxoheptanedioate + L-Glutamate (R04475, EC 2.6.1.17). Catalysed by acetylornithine/N-succinyldiaminopimelate aminotransferase: D0C37_28395; N-succinyldiaminopimelate aminotransferase: dapC (D0C37_15490).
(7) N-Succinyl-LL-2,6-diaminoheptanedioate <=> LL-2,6-Diaminoheptanedioate. N-Succinyl-LL-2,6-diaminoheptanedioate + H2O <=> Succinate + LL-2,6-Diaminoheptanedioate (R02734, EC 3.5.1.18). Catalysed by succinyl-diaminopimelate desuccinylase: D0C37_10075.
(8) LL-2,6-Diaminoheptanedioate <=> meso-2,6-Diaminoheptanedioate (R02735, EC 5.1.1.7). Catalysed by diaminopimelate epimerase: D0C37_06895.
(9) meso-2,6-Diaminoheptanedioate <=> L-Lysine. meso-2,6-Diaminoheptanedioate <=> L-Lysine + CO2 (R00451, EC 4.1.1.20). Catalysed by diaminopimelate decarboxylase: lysA (D0C37_09045), D0C37_11615.

[Reaction sequence 9]
(1) L-Aspartate <=> 4-Phospho-L-aspartate. Reaction R00480 (D0C37_17670), as in step 1 of reaction sequence 8.

Name of this pathway: Metabolic pathways - Streptomyces koyangensis
KEGG pathway sky01100
Class: Pathway map
